AGORA2 Bacillus sp B jedd: Nitrogen metabolism
Organism: Bacillus sp B jedd
4 reactions and 3 genes.

1. NADH:hydroxylamine oxidoreductase (HAMNOR)
   H2O + NAD+ + Ammonium <-> 2 H+ + Hydroxylamine + NADH  (cytosol)
   Genes: BN1002_RS11875

2. Nitrous-oxide:(acceptor) oxidoreductase (NO-forming) (N2OO), EC 1.7.2.5
   Menaquinol 8 [cytosol] + 2 Nitric oxide [extracellular space] <-> H2O [extracellular space] + Menaquinone 8 [cytosol] + Nitrous oxide [extracellular space]
   Genes: BN1002_RS11810

3. nitric oxide dioxygenase (NODOx), EC 1.14.12.17
   NADH + 2 Nitric oxide + 2 O2 -> H+ + NAD+ + 2 Nitrate  (cytosol)
   Genes: BN1002_RS20900

4. nitric oxide dioxygenase (NODOy), EC 1.14.12.17
   NADPH + 2 Nitric oxide + 2 O2 -> H+ + NADP+ + 2 Nitrate  (cytosol)
   Genes: BN1002_RS20900

Genes: BN1002_RS11875, BN1002_RS11810, BN1002_RS20900